SRR9222419.asm1 (Gibbons-Lab/2021_microbiome_course_data): Lipids
Organism: an organism or community that the file does not name
7 reactions and 7 genes.
The model file names no subsystems; reactions are grouped by the subsystem or pathway that their identifiers have in BiGG, VMH, KEGG or MetaCyc, so a group may be only a fragment of its pathway.

1. Acyl CoA dehydrogenase  decanoyl CoA (ACOAD4_1), EC 1.3.99.3
   Decanoyl CoA + NAD+ ⇌ Trans-Dec-2-enoyl-CoA + H+ + NADH  (cytosol)
   Genes: k141_151_20

2. Acyl CoA dehydrogenase  dodecanoyl CoA (ACOAD5_1)
   Dodecanoyl CoA n C120CoA + NAD+ ⇌ H+ + NADH + Trans Dodec 2 enoyl CoA  (cytosol)
   Genes: k141_151_20

3. 3 hydroxyacyl CoA dehydratase  3 hydroxydodecanoyl CoA (ECOAH5_1), EC 4.2.1.17, 4.2.1.74
   (S)-3-Hydroxydodecanoyl-CoA ⇌ H2O + Trans Dodec 2 enoyl CoA  (cytosol)
   Genes: k141_441_2

4. Acyl-CoA dehydrogenase (hexadecanoyl-CoA) (ACOAD7)
   NAD+ + Palmitoyl-CoA (n-C16:0CoA) ⇌ H+ + Trans-Hexadec-2-enoyl-CoA + NADH  (cytosol)
   Genes: k141_151_20

5. 3 hydroxyacyl CoA dehydratase  3 hydroxybutanoyl CoA (ECOAH1_1), EC 4.2.1.150, 4.2.1.17, 4.2.1.55
   S 3 Hydroxybutyryl CoA ⇌ Crotonoyl-CoA + H2O  (cytosol)
   Genes: k141_441_2

6. 3 hydroxyacyl CoA dehydrogenase (HACOADr)
   3-Hydroxy-2-methylpropanoate + NAD+ → H+ + S Methylmalonate semialdehyde + NADH  (cytosol)

7. B-ketoacyl synthetase (n-C14:0) (KAS2), EC 2.3.1.41
   Acetyl-CoA + 17 H+ + 6 Malonyl CoA + 12 NADPH → 6 CO2 + 7 CoA + 5 H2O + 12 NADP+ + Tetradecanoate (n-C14:0)  (cytosol)
   Genes: (k141_166_3 and k141_432_230 and k141_432_231 and k141_432_232) or (k141_166_3 and k141_432_230 and k141_432_231 and k141_432_232 and k141_432_233)